# Biosynthesis of amino acids - Enterococcus lactis
KEGG pathway elac01230
Organism: Enterococcus lactis (Prokaryotes > Bacteria > Bacilli > Enterococcus)
Projected from a reference pathway through KEGG orthologs, so not all of it need apply to this organism.
Class: Pathway map

This map presents a modular architecture of the biosynthesis pathways of twenty amino acids, which may be viewed as consisting of the core part and its extensions. The core part is the KEGG module for conversion of three-carbon compounds from glyceraldehyde-3P to pyruvate, together with the pathways around serine and glycine. This KEGG module is the most conserved one in the KEGG MODULE database and is found in almost all the completely sequenced genomes. The extensions are the pathways containing the reaction modules RM001, RM033, RM032, and RM002 for biosynthesis of branched-chain amino acids (left) and basic amino acids (bottom), and the pathways for biosynthesis of histidine and aromatic amino acids (top right). It is interesting to note that the so-called essential amino acids that cannot be synthesized in human and other organisms generally appear in these extensions. Furthermore, the bottom extension of basic amino acids appears to be most divergent containing multiple pathways for lysine biosynthesis and multiple gene sets for arginine biosynthesis.

## Glycolysis, core module involving three-carbon compounds (module M00002, complete in this genome)
1. Glycerone phosphate <=> D-Glyceraldehyde 3-phosphate. D-Glyceraldehyde 3-phosphate <=> Glycerone phosphate (R01015, EC 5.3.1.1). Catalysed by triosephosphate isomerase (TIM): I4Q40_03895.
2. D-Glyceraldehyde 3-phosphate <=> 3-Phospho-D-glyceroyl phosphate. D-Glyceraldehyde 3-phosphate + Orthophosphate + NAD+ <=> 3-Phospho-D-glyceroyl phosphate + NADH + H+ (R01061, EC 1.2.1.12). Catalysed by glyceraldehyde 3-phosphate dehydrogenase (phosphorylating): gap (I4Q40_03885), gap (I4Q40_06440).
3. 3-Phospho-D-glyceroyl phosphate <=> 3-Phospho-D-glycerate. ATP + 3-Phospho-D-glycerate <=> ADP + 3-Phospho-D-glyceroyl phosphate (R01512, EC 2.7.2.3). Catalysed by phosphoglycerate kinase: I4Q40_03890.
4. 3-Phospho-D-glycerate <=> 2-Phospho-D-glycerate. 2-Phospho-D-glycerate <=> 3-Phospho-D-glycerate (R01518, EC 5.4.2.11). Catalysed by 2,3-bisphosphoglycerate-dependent phosphoglycerate mutase: gpmA (I4Q40_00285), I4Q40_05740.
5. 2-Phospho-D-glycerate <=> Phosphoenolpyruvate. 2-Phospho-D-glycerate <=> Phosphoenolpyruvate + H2O (R00658, EC 4.2.1.11). Catalysed by enolase 1/2/3: eno (I4Q40_03900).
6. Phosphoenolpyruvate => Pyruvate. ATP + Pyruvate <=> ADP + Phosphoenolpyruvate (R00200, EC 2.7.1.40). Catalysed by pyruvate kinase: pyk (I4Q40_08845).

## Proline biosynthesis, glutamate => proline (module M00015, complete in this genome)
1. L-Glutamate => L-Glutamyl 5-phosphate. ATP + L-Glutamate <=> ADP + L-Glutamyl 5-phosphate (R00239, EC 2.7.2.11). Catalysed by glutamate 5-kinase: proB (I4Q40_12545).
2. L-Glutamyl 5-phosphate => L-Glutamate 5-semialdehyde. L-Glutamate 5-semialdehyde + Orthophosphate + NADP+ <=> L-Glutamyl 5-phosphate + NADPH + H+ (R03313, EC 1.2.1.41). Catalysed by glutamate-5-semialdehyde dehydrogenase: I4Q40_12550.
3. L-Glutamate 5-semialdehyde => (S)-1-Pyrroline-5-carboxylate. L-Glutamate 5-semialdehyde <=> (S)-1-Pyrroline-5-carboxylate + H2O (R03314). Non-enzymatic.
4. (S)-1-Pyrroline-5-carboxylate => L-Proline. L-Proline + NADP+ <=> (S)-1-Pyrroline-5-carboxylate + NADPH + H+ (R01251, EC 1.5.1.2). Catalysed by pyrroline-5-carboxylate reductase: proC (I4Q40_12440).

## Cysteine biosynthesis, serine => cysteine (module M00021, complete in this genome)
1. L-Serine => O-Acetyl-L-serine. L-Serine + Acetyl-CoA <=> O-Acetyl-L-serine + CoA (R00586, EC 2.3.1.30). Catalysed by serine O-acetyltransferase: cysE (I4Q40_12520).
2. O-Acetyl-L-serine + Hydrogen sulfide => L-Cysteine. O-Acetyl-L-serine + Hydrogen sulfide <=> L-Cysteine + Acetate (R00897, EC 2.5.1.47). Catalysed by cysteine synthase: I4Q40_02450, cysK (I4Q40_06505).

## Lysine biosynthesis, acetyl-DAP pathway, aspartate => lysine (module M00525, partly present)
1. L-Aspartate => 4-Phospho-L-aspartate. ATP + L-Aspartate <=> ADP + 4-Phospho-L-aspartate (R00480, EC 2.7.2.4). Catalysed by aspartate kinase: I4Q40_02500.
2. 4-Phospho-L-aspartate => L-Aspartate 4-semialdehyde. L-Aspartate 4-semialdehyde + Orthophosphate + NADP+ <=> 4-Phospho-L-aspartate + NADPH + H+ (R02291, EC 1.2.1.11). Catalysed by aspartate-semialdehyde dehydrogenase: I4Q40_02495.
3. L-Aspartate 4-semialdehyde => (2S,4S)-4-Hydroxy-2,3,4,5-tetrahydrodipicolinate. L-Aspartate 4-semialdehyde + Pyruvate <=> (2S,4S)-4-Hydroxy-2,3,4,5-tetrahydrodipicolinate + H2O (R10147, EC 4.3.3.7). Catalysed by 4-hydroxy-tetrahydrodipicolinate synthase: I4Q40_02480.
4. (2S,4S)-4-Hydroxy-2,3,4,5-tetrahydrodipicolinate => 2,3,4,5-Tetrahydrodipicolinate. 2,3,4,5-Tetrahydrodipicolinate + NAD+ + H2O <=> (2S,4S)-4-Hydroxy-2,3,4,5-tetrahydrodipicolinate + NADH + H+ (R04198, EC 1.17.1.8). Catalysed by 4-hydroxy-tetrahydrodipicolinate reductase: I4Q40_02485. Alternatively: 2,3,4,5-Tetrahydrodipicolinate + NADP+ + H2O <=> (2S,4S)-4-Hydroxy-2,3,4,5-tetrahydrodipicolinate + NADPH + H+ (R04199, EC 1.17.1.8). Catalysed by 4-hydroxy-tetrahydrodipicolinate reductase: I4Q40_02485.
5. 2,3,4,5-Tetrahydrodipicolinate => N-Acetyl-L-2-amino-6-oxopimelate. 2,3,4,5-Tetrahydrodipicolinate + Acetyl-CoA + H2O <=> N-Acetyl-L-2-amino-6-oxopimelate + CoA (R04364, EC 2.3.1.89). Catalysed by tetrahydrodipicolinate N-acetyltransferase: dapD (I4Q40_02490).
6. N-Acetyl-L-2-amino-6-oxopimelate => N6-Acetyl-LL-2,6-diaminoheptanedioate. N6-Acetyl-LL-2,6-diaminoheptanedioate + 2-Oxoglutarate <=> N-Acetyl-L-2-amino-6-oxopimelate + L-Glutamate (R04467, EC 2.6.1.-). Catalysed by aminotransferase: I4Q40_02510.
7. N6-Acetyl-LL-2,6-diaminoheptanedioate => LL-2,6-Diaminoheptanedioate. Reaction R02733. No gene is listed for this step.
8. LL-2,6-Diaminoheptanedioate <=> meso-2,6-Diaminoheptanedioate (R02735, EC 5.1.1.7). Catalysed by diaminopimelate epimerase: dapF (I4Q40_02475).
9. meso-2,6-Diaminoheptanedioate => L-Lysine. meso-2,6-Diaminoheptanedioate <=> L-Lysine + CO2 (R00451, EC 4.1.1.20). Catalysed by diaminopimelate decarboxylase: lysA (I4Q40_02470).

## Shikimate pathway, phosphoenolpyruvate + erythrose-4P => chorismate (module M00022, partly present)
1. Phosphoenolpyruvate + D-Erythrose 4-phosphate => 2-Dehydro-3-deoxy-D-arabino-heptonate 7-phosphate. Phosphoenolpyruvate + D-Erythrose 4-phosphate + H2O <=> 2-Dehydro-3-deoxy-D-arabino-heptonate 7-phosphate + Orthophosphate (R01826, EC 2.5.1.54). Catalysed by 3-deoxy-7-phosphoheptulonate synthase: aroF (I4Q40_05655).
2. 2-Dehydro-3-deoxy-D-arabino-heptonate 7-phosphate => 3-Dehydroquinate. 2-Dehydro-3-deoxy-D-arabino-heptonate 7-phosphate <=> 3-Dehydroquinate + Orthophosphate (R03083, EC 4.2.3.4). Catalysed by 3-dehydroquinate synthase: aroB (I4Q40_05660).
3. 3-Dehydroquinate => 3-Dehydroshikimate. 3-Dehydroquinate <=> 3-Dehydroshikimate + H2O (R03084, EC 4.2.1.10). Catalysed by 3-dehydroquinate dehydratase I: aroD (I4Q40_04860).
4. 3-Dehydroshikimate => Shikimate. Reaction R02413. No gene is listed for this step.
5. Shikimate => Shikimate 3-phosphate. ATP + Shikimate <=> ADP + Shikimate 3-phosphate (R02412, EC 2.7.1.71). Catalysed by shikimate kinase: I4Q40_05680.
6. Shikimate 3-phosphate => 5-O-(1-Carboxyvinyl)-3-phosphoshikimate. Phosphoenolpyruvate + Shikimate 3-phosphate <=> Orthophosphate + 5-O-(1-Carboxyvinyl)-3-phosphoshikimate (R03460, EC 2.5.1.19). Catalysed by 3-phosphoshikimate 1-carboxyvinyltransferase: aroA (I4Q40_05675).
7. 5-O-(1-Carboxyvinyl)-3-phosphoshikimate => Chorismate. 5-O-(1-Carboxyvinyl)-3-phosphoshikimate <=> Chorismate + Orthophosphate (R01714, EC 4.2.3.5). Catalysed by chorismate synthase: aroC (I4Q40_05665).

## Pentose phosphate pathway, non-oxidative phase, fructose-6P => ribose-5P (module M00007, partly present)
1. D-Fructose 6-phosphate + D-Glyceraldehyde 3-phosphate <=> D-Erythrose 4-phosphate + D-Xylulose 5-phosphate (R01067, EC 2.2.1.1). Catalysed by transketolase: tkt (I4Q40_06495).
2. D-Erythrose 4-phosphate + D-Fructose 6-phosphate <=> Sedoheptulose 7-phosphate + D-Glyceraldehyde 3-phosphate. Reaction R08575. No gene is listed for this step.
3. Sedoheptulose 7-phosphate + D-Glyceraldehyde 3-phosphate <=> D-Ribose 5-phosphate + D-Xylulose 5-phosphate (R01641, EC 2.2.1.1). Catalysed by transketolase: tkt.
4. D-Xylulose 5-phosphate <=> D-Ribulose 5-phosphate. D-Ribulose 5-phosphate <=> D-Xylulose 5-phosphate (R01529, EC 5.1.3.1). Catalysed by ribulose-phosphate 3-epimerase: I4Q40_12320.
5. D-Ribulose 5-phosphate <=> D-Ribose 5-phosphate. D-Ribose 5-phosphate <=> D-Ribulose 5-phosphate (R01056, EC 5.3.1.6). Catalysed by ribose 5-phosphate isomerase A: rpiA (I4Q40_00295).

## Cysteine biosynthesis, methionine => cysteine (module M00609, partly present)
1. L-Methionine => S-Adenosyl-L-methionine. Orthophosphate + Diphosphate + S-Adenosyl-L-methionine <=> ATP + L-Methionine + H2O (R00177, EC 2.5.1.6). Catalysed by S-adenosylmethionine synthetase: I4Q40_12065.
2. S-Adenosyl-L-methionine => S-Adenosyl-L-homocysteine. Reaction R10404. No gene is listed for this step.
3. S-Adenosyl-L-homocysteine => S-Ribosyl-L-homocysteine. S-Adenosyl-L-homocysteine + H2O <=> S-Ribosyl-L-homocysteine + Adenine (R00194, EC 3.2.2.9). Catalysed by adenosylhomocysteine nucleosidase: I4Q40_02765.
4. S-Ribosyl-L-homocysteine => L-Homocysteine. S-Ribosyl-L-homocysteine <=> (S)-4,5-Dihydroxypentane-2,3-dione + L-Homocysteine (R01291, EC 4.4.1.21). Catalysed by S-ribosylhomocysteine lyase: I4Q40_02440.
5. L-Homocysteine => L-Cystathionine. Reaction R10305. No gene is listed for this step.
6. L-Cystathionine => L-Cysteine. Reaction R01001. No gene is listed for this step.

## Formaldehyde assimilation, ribulose monophosphate pathway (module M00345, partly present)
1. D-Ribulose 5-phosphate + Formaldehyde <=> D-arabino-Hex-3-ulose 6-phosphate. Reaction R05338. No gene is listed for this step.
2. D-arabino-Hex-3-ulose 6-phosphate <=> D-Fructose 6-phosphate. Reaction R05339. No gene is listed for this step.
3. D-Fructose 6-phosphate <=> D-Fructose 1,6-bisphosphate. ATP + D-Fructose 6-phosphate <=> ADP + D-Fructose 1,6-bisphosphate (R00756, EC 2.7.1.11). Catalysed by 6-phosphofructokinase 1: pfkA (I4Q40_08850).
4. D-Fructose 1,6-bisphosphate <=> D-Glyceraldehyde 3-phosphate. D-Fructose 1,6-bisphosphate <=> Glycerone phosphate + D-Glyceraldehyde 3-phosphate (R01068, EC 4.1.2.13). Catalysed by fructose-bisphosphate aldolase, class II: I4Q40_01895, I4Q40_10210.

## Further reactions
  Pyruvate => (S)-2-Acetolactate. (S)-2-Acetolactate + CO2 <=> 2 Pyruvate (R00226, EC 2.2.1.6). Catalysed by acetolactate synthase I/II/III large subunit: alsS (I4Q40_04735).
  3-Methyl-2-oxobutanoic acid <=> L-Valine. L-Valine + 2-Oxoglutarate <=> 3-Methyl-2-oxobutanoic acid + L-Glutamate (R01214, EC 2.6.1.42). Catalysed by branched-chain amino acid aminotransferase: I4Q40_06405.
  2-Oxobutanoate => (S)-2-Aceto-2-hydroxybutanoate. Pyruvate + 2-Oxobutanoate <=> (S)-2-Aceto-2-hydroxybutanoate + CO2 (R08648, EC 2.2.1.6). Catalysed by acetolactate synthase I/II/III large subunit: alsS.
  (S)-3-Methyl-2-oxopentanoic acid <=> L-Isoleucine. L-Isoleucine + 2-Oxoglutarate <=> (S)-3-Methyl-2-oxopentanoic acid + L-Glutamate (R02199, EC 2.6.1.42). Catalysed by branched-chain amino acid aminotransferase: I4Q40_06405.
  N-Succinyl-LL-2,6-diaminoheptanedioate => LL-2,6-Diaminoheptanedioate. N-Succinyl-LL-2,6-diaminoheptanedioate + H2O <=> Succinate + LL-2,6-Diaminoheptanedioate (R02734, EC 3.5.1.18). Catalysed by succinyl-diaminopimelate desuccinylase: I4Q40_03915, I4Q40_08330.
  L-Cystathionine => L-Homocysteine. L-Cystathionine + H2O <=> L-Homocysteine + Ammonia + Pyruvate (R01286, EC 4.4.1.13). Catalysed by cysteine-S-conjugate beta-lyase: I4Q40_02445; cysteine-S-conjugate beta-lyase: I4Q40_08690, I4Q40_10470.
  Carbamoyl phosphate + L-Ornithine => L-Citrulline. Carbamoyl phosphate + L-Ornithine <=> Orthophosphate + L-Citrulline (R01398, EC 2.1.3.3). Catalysed by ornithine carbamoyltransferase: argF (I4Q40_05145).
  3-Phospho-D-glycerate <=> 3-Phosphonooxypyruvate. 3-Phospho-D-glycerate + NAD+ <=> 3-Phosphonooxypyruvate + NADH + H+ (R01513, EC 1.1.1.95). Catalysed by D-3-phosphoglycerate dehydrogenase / 2-oxoglutarate reductase: I4Q40_11050.
  Prephenate => Phenylpyruvate. Prephenate <=> Phenylpyruvate + H2O + CO2 (R01373, EC 4.2.1.51). Catalysed by prephenate dehydratase: pheA (I4Q40_05685).
  Prephenate => 3-(4-Hydroxyphenyl)pyruvate. Prephenate + NAD+ <=> 3-(4-Hydroxyphenyl)pyruvate + CO2 + NADH + H+ (R01728, EC 1.3.1.12). Catalysed by prephenate dehydrogenase: I4Q40_05670.
  L-Arogenate => L-Phenylalanine. L-Arogenate <=> L-Phenylalanine + H2O + CO2 (R00691, EC 4.2.1.51). Catalysed by prephenate dehydratase: pheA.
  D-Ribose 5-phosphate => 5-Phospho-alpha-D-ribose 1-diphosphate. ATP + D-Ribose 5-phosphate <=> AMP + 5-Phospho-alpha-D-ribose 1-diphosphate (R01049, EC 2.7.6.1). Catalysed by ribose-phosphate pyrophosphokinase: I4Q40_02790, I4Q40_12400.
  Pyruvate => Oxaloacetate. ATP + Pyruvate + HCO3- <=> ADP + Orthophosphate + Oxaloacetate (R00344, EC 6.4.1.1). Catalysed by pyruvate carboxylase: I4Q40_07700.
  L-Aspartate => L-Asparagine. ATP + L-Aspartate + L-Glutamine + H2O <=> AMP + Diphosphate + L-Asparagine + L-Glutamate (R00578, EC 6.3.5.4). Catalysed by asparagine synthase (glutamine-hydrolysing): asnB (I4Q40_05010).
  L-Glutamate => L-Glutamine. ATP + L-Glutamate + Ammonia <=> ADP + Orthophosphate + L-Glutamine (R00253, EC 6.3.1.2). Catalysed by glutamine synthetase: glnA (I4Q40_10220).
  Glycine <=> L-Serine. 5,10-Methylenetetrahydrofolate + Glycine + H2O <=> Tetrahydrofolate + L-Serine (R00945, EC 2.1.2.1). Catalysed by glycine hydroxymethyltransferase: I4Q40_10875.
  L-Serine => Pyruvate. L-Serine <=> Pyruvate + Ammonia (R00220, EC 4.3.1.17). Catalysed by L-serine dehydratase: sdaAB (I4Q40_11430), sdaAA (I4Q40_11435).
  2-Oxoglutarate <=> L-Glutamate. L-Alanine + 2-Oxoglutarate <=> Pyruvate + L-Glutamate (R00258, EC 2.6.1.2). Catalysed by alanine-synthesizing transaminase: I4Q40_07985.
  (S)-1-Pyrroline-5-carboxylate => L-Proline. L-Proline + NAD+ <=> (S)-1-Pyrroline-5-carboxylate + NADH + H+ (R01248, EC 1.5.1.2). Catalysed by pyrroline-5-carboxylate reductase: proC.
  O-Phospho-L-serine => L-Cysteine. O-Phospho-L-serine + Hydrogen sulfide <=> L-Cysteine + Orthophosphate (R07274, EC 2.5.1.47). Catalysed by cysteine synthase: I4Q40_02450, cysK.
  L-Leucine <=> 4-Methyl-2-oxopentanoate. L-Leucine + 2-Oxoglutarate <=> 4-Methyl-2-oxopentanoate + L-Glutamate (R01090, EC 2.6.1.42). Catalysed by branched-chain amino acid aminotransferase: I4Q40_06405.

## Modules complete in this genome
  Cysteine biosynthesis, serine => cysteine (M00021)
  Glycolysis, core module involving three-carbon compounds (M00002)
  PRPP biosynthesis, ribose-5P => PRPP (M00005)
  Proline biosynthesis, glutamate => proline (M00015)
